One subsystem of Path2Models BMID000000142217, a genome-scale metabolic model of Bifidobacterium animalis subsp. animalis (strain ATCC 25527 / DSM 20104 / JCM 1190 / R101-8): 1 reaction and 1 gene.
The model assigns no subsystems; reactions are grouped by the KEGG pathway of their KEGG reaction, so a group may be only a fragment of its pathway. Arrows are two-way because the pipeline did not curate directions.

reaction | equation | compartment | EC | gene rule | PMID
acetaldehyde:NAD+ oxidoreductase (CoA-acetylating) | H(+) + NADH(2-) + acetyl-CoA(4-) <-> CoA + acetaldehyde + NAD(+) | intracellular | 1.2.1.10 | BANAN_01985 | -

Subsystem: Xylene degradation